A KEGG organism pathway
Organism: Gordonia sp. X0973 (Prokaryotes > Bacteria > Actinomycetota > Gordonia)
Genes are placed on KEGG's reference pathway by orthology. The organism may not use every step.
Only part of this genome's gene assignments is listed here.

Reactions:
Sulfate => Adenylyl sulfate. ATP + Sulfate <=> Diphosphate + Adenylyl sulfate (R00529, EC 2.7.7.4). Catalysed by bifunctional enzyme CysN/CysC: cysC (HUN08_03075), cysC (HUN08_16635); sulfate adenylyltransferase subunit 2: cysD (HUN08_03070).
Pyruvate + L-Aspartate 4-semialdehyde => (2S,4S)-4-Hydroxy-2,3,4,5-tetrahydrodipicolinate. L-Aspartate 4-semialdehyde + Pyruvate <=> (2S,4S)-4-Hydroxy-2,3,4,5-tetrahydrodipicolinate + H2O (R10147, EC 4.3.3.7). Catalysed by 4-hydroxy-tetrahydrodipicolinate synthase: dapA (HUN08_10070).

Other genes on the map:
HUN08_01525: aspartate-semialdehyde dehydrogenase [K00133; EC 1.2.1.11]

The pathway described above: Monobactam biosynthesis - Gordonia sp. X0973
KEGG pathway goo00261
Class: Metabolism > Biosynthesis of other secondary metabolites

Monobactams are beta-lactam antibiotics containing a monocyclic beta-lactam nucleus, which is structurally different from penicillin and cephalosporin core structures with another fused ring. This diagram shows biosynthesis of nocardicin A, a naturally occurring monobactam, via the pentapeptide formed by condensation of L-4-hydroxyphenylglycine (L-pHPG), L-arginine and L-serine. Other naturally occurring monobactams are also shown but the biosynthetic pathway is not yet fully characterized. Sulfazecin and other 3-aminomonobactamic acid derivatives are derived from serine or threonine, and tabtoxinine-beta-lactam is a phytotoxin. Aztreonam, a synthetic monobactam originally isolated as SQ 26,180 from Chromobacterium violaceum, is the first clinically used monobactam.
